Path2Models BMID000000140378: Ethylbenzene degradation
Organism: Rhizobium leguminosarum bv. trifolii (strain WSM2304)
2 reactions and 5 genes.
The model assigns no subsystems; reactions are grouped by the KEGG pathway of their KEGG reaction, so a group may be only a fragment of its pathway. Arrows are two-way because the pipeline did not curate directions.

1. R05440 (MNXR16109_i), EC 1.14.12.-
   H(+) + NADH(2-) + ethylbenzene + dioxygen ⇌ cis-1,2-dihydro-3-ethylcatechol + NAD(+)  (intracellular)
   Genes: Rleg2_0985 or Rleg2_2299 or Rleg2_6029 or Rleg2_6030
   KEGG R05440

2. R05506 (MNXR59866_i), EC 2.3.1.-, 2.3.1.16
   CoA + 3-oxo-3-phenylpropionyl-CoA ⇌ acetyl-CoA(4-) + benzoyl-CoA  (intracellular)
   Genes: Rleg2_4118
   KEGG R05506